Porphyrin metabolism - Wolbachia endosymbiont of Anopheles demeilloni
KEGG pathway wep00860
Organism: Wolbachia endosymbiont of Anopheles demeilloni (Prokaryotes > Bacteria > Alphaproteobacteria > Wolbachia)
Derived from the reference map by orthology, which does not show that the pathway is active here.
Class: Metabolism > Metabolism of cofactors and vitamins

## Heme biosynthesis, plants and bacteria, glutamate => heme (module M00121, partly present)
1) L-Glutamate => L-Glutamyl-tRNA(Glu). tRNA(Glu) + L-Glutamate + ATP <=> L-Glutamyl-tRNA(Glu) + Diphosphate + AMP (R05578, EC 6.1.1.17). Catalysed by glutamyl-tRNA synthetase: gltX (JSQ73_001045), gltX (JSQ73_003330).
2) L-Glutamyl-tRNA(Glu) => (S)-4-Amino-5-oxopentanoate. Reaction R04109. No gene is listed for this step.
3) (S)-4-Amino-5-oxopentanoate => 5-Aminolevulinate. Reaction R02272. No gene is listed for this step.
4) 5-Aminolevulinate => Porphobilinogen. 2 5-Aminolevulinate <=> Porphobilinogen + 2 H2O (R00036, EC 4.2.1.24). Catalysed by porphobilinogen synthase: hemB (JSQ73_005370).
5) Porphobilinogen => Hydroxymethylbilane. 4 Porphobilinogen + H2O <=> Hydroxymethylbilane + 4 Ammonia (R00084, EC 2.5.1.61). Catalysed by hydroxymethylbilane synthase: hemC (JSQ73_002005).
6) Hydroxymethylbilane => Uroporphyrinogen III. Hydroxymethylbilane <=> Uroporphyrinogen III + H2O (R03165, EC 4.2.1.75). Catalysed by uroporphyrinogen-III synthase: JSQ73_005580.
7) Uroporphyrinogen III => Coproporphyrinogen III. Uroporphyrinogen III <=> Coproporphyrinogen III + 4 CO2 (R03197, EC 4.1.1.37). Catalysed by uroporphyrinogen decarboxylase: hemE (JSQ73_002790).
8) Coproporphyrinogen III => Protoporphyrinogen IX. Coproporphyrinogen III + Oxygen <=> Protoporphyrinogen IX + 2 CO2 + 2 H2O (R03220, EC 1.3.3.3). Catalysed by coproporphyrinogen III oxidase: hemF (JSQ73_005060).
9) Protoporphyrinogen IX => Protoporphyrin. Protoporphyrinogen IX + 3 Acceptor <=> Protoporphyrin + 3 Reduced acceptor (R12605, EC 1.3.99.-). Catalysed by protoporphyrinogen IX oxidase: hemJ (JSQ73_000210).
10) Protoporphyrin => Heme. Protoporphyrin + Fe2+ <=> Heme + 2 H+ (R00310, EC 4.98.1.1). Catalysed by protoporphyrin/coproporphyrin ferrochelatase: hemH (JSQ73_003895).

## Further reactions
Coproporphyrin III => Fe-coproporphyrin III. Fe-coproporphyrin III + 2 H+ <=> Coproporphyrin III + Fe2+ (R11329, EC 4.99.1.9). Catalysed by protoporphyrin/coproporphyrin ferrochelatase: hemH.
Glycine => 5-Aminolevulinate. Succinyl-CoA + Glycine <=> 5-Aminolevulinate + CoA + CO2 (R00830, EC 2.3.1.37). Catalysed by 5-aminolevulinate synthase: hemA (JSQ73_004035).
Uroporphyrinogen I => Coproporphyrinogen I. Uroporphyrinogen I <=> Coproporphyrinogen I + 4 CO2 (R04972, EC 4.1.1.37). Catalysed by uroporphyrinogen decarboxylase: hemE.
Fe2+ => Fe3+. Oxygen + 4 Fe2+ + 4 H+ <=> 4 Fe3+ + 2 H2O (R00078, EC 1.16.3.1). Catalysed by bacterioferritin: bfr (JSQ73_006260).
Heme => Heme O. Heme + H2O + trans,trans-Farnesyl diphosphate <=> Heme O + Diphosphate (R07411, EC 2.5.1.141). Catalysed by heme o synthase: JSQ73_000230.
Heme O => Heme A. Heme O + H2O + 2 Acceptor <=> Heme A + 2 Reduced acceptor (R07412, EC 1.17.99.9). Catalysed by heme a synthase: JSQ73_003345.
